Pentose phosphate pathway in Streptococcus agalactiae GB00111
Subsystem of AGORA2 Streptococcus agalactiae GB00111, a genome-scale metabolic model of Streptococcus agalactiae GB00111, version 2.01. It holds 19 reactions and 33 genes.

1. 5-dehydro-D-gluconate reductase (5DGLCNR), EC 1.1.1.69
   5-Dehydro-D-gluconate + H+ + NADPH ⇌ D-gluconate + NADP+  (cytosol)
   Genes: dhuD

2. Deoxyribokinase (DRBK), EC 2.7.1.15
   ATP + 2-deoxy-D-ribose → 2-deoxy-D-ribose 5-phosphate(2-) + ADP + H+  (cytosol)
   Genes: SAG0311_RS115025 or WP_000065861.1

3. 2-Deoxy-D-ribose-5-phosphate acetaldehyde-lyase (DRPAr), EC 4.1.2.4
   2-deoxy-D-ribose 5-phosphate(2-) ⇌ Acetaldehyde + Glyceraldehyde 3-phosphate  (cytosol)
   Genes: SAG0311_RS118560

4. 2-dehydro-3-deoxy-D-gluconate-6-phosphate (EDA_R), EC 4.1.2.14
   2-Dehydro-3-deoxy-D-gluconate 6-phosphate ⇌ Glyceraldehyde 3-phosphate + Pyruvate  (cytosol)
   Genes: 1154902.3.261_1.peg or 1154902.3.947_1.peg

5. Transaldolase (TALA), EC 2.2.1.2
   Glyceraldehyde 3-phosphate + Sedoheptulose 7-phosphate ⇌ D-Erythrose 4-phosphate + D-Fructose 6-phosphate  (cytosol)
   Genes: 1154902.3.902_41.peg

6. Sedoheptulose 1,7-bisphosphate D-glyceraldehyde-3-phosphate-lyase (FBA3), EC 4.1.2.13
   Sedoheptulose 1,7-bisphosphate ⇌ Dihydroxyacetone phosphate + D-Erythrose 4-phosphate  (cytosol)
   Genes: SAG0311_RS115065

7. Transketolase (TKT2), EC 2.2.1.1
   D-Erythrose 4-phosphate + D-xylulose 5-phosphate(2-) ⇌ D-Fructose 6-phosphate + Glyceraldehyde 3-phosphate  (cytosol)
   Genes: 1154902.3.1391_43.peg or 1154902.3.1392_44.peg or 1154902.3.2030_42.peg

8. Transketolase (TKT1), EC 2.2.1.1
   alpha-D-Ribose 5-phosphate + D-xylulose 5-phosphate(2-) ⇌ Glyceraldehyde 3-phosphate + Sedoheptulose 7-phosphate  (cytosol)
   Genes: 1154902.3.1391_43.peg or 1154902.3.1392_44.peg or 1154902.3.2030_42.peg

9. ATPSedoheptulose 7-phosphate 1-phosphotransferase (PFK_3), EC 2.7.1.11
   ATP + Sedoheptulose 7-phosphate → ADP + H+ + Sedoheptulose 1,7-bisphosphate  (cytosol)
   Genes: (WP_000820830.1 or SAG0311_RS115345) or SAG0311_RS116665

10. 2-Deoxy-D-Ribose 1-Phosphate 1, 5-Phosphomutase Ec:5.4.2.7 (r0570)
   2-Deoxy-D-ribose 1-phosphate ⇌ 2-deoxy-D-ribose 5-phosphate(2-)  (cytosol)
   Genes: SAG0311_RS120885 or WP_000077169.1 or SAG0311_RS118555 or SAG0311_RS117040 or WP_000077168.1_B or WP_000077168.1_A

11. ATP:Sedoheptulose 1-Phosphotransferase (HMR_9800), EC 2.7.1.3
   Sedoheptulose + ATP ⇌ Sedoheptulose 1-phosphate + ADP + H+  (cytosol)
   Genes: SAG0311_RS115390

12. Phosphopentomutase (PPM), EC 5.4.2.-, 5.4.2.2, 5.4.2.7
   alpha-D-Ribose 1-phosphate ⇌ alpha-D-Ribose 5-phosphate  (cytosol)
   Genes: WP_000077168.1_A or SAG0311_RS117040 or WP_000077168.1_B or SAG0311_RS120885 or WP_000077169.1 or SAG0311_RS118555

13. Phosphoribosylpyrophosphate Synthetase (PRPPS), EC 2.7.6.1
   ATP + alpha-D-Ribose 5-phosphate ⇌ AMP + H+ + 5-Phospho-alpha-D-ribose 1-diphosphate  (cytosol)
   Genes: SAG0311_RS118120 or SAG0311_RS116025

14. Ribose-5-Phosphate Isomerase (RPI), EC 5.3.1.6
   alpha-D-Ribose 5-phosphate ⇌ D-ribulose 5-phosphate(2-)  (cytosol)
   Genes: 1154902.3.837_39.peg

15. Ribulose 5-Phosphate 3-Epimerase (RPE), EC 5.1.3.1
   D-ribulose 5-phosphate(2-) ⇌ D-xylulose 5-phosphate(2-)  (cytosol)
   Genes: (SAG0311_RS113430 or rpe) or (WP_000139163.1 or SAG0311_RS116955)

16. D-Xylulose 5-phosphate D-glyceraldehyde-3-phosphate-lyase (XU5PG3PL), EC 4.1.2.22
   phosphate + D-xylulose 5-phosphate(2-) → Acetyl phosphate + Glyceraldehyde 3-phosphate + H2O  (cytosol)
   Genes: SAG0311_RS116795 or WP_001288407.1

17. Ribokinase (RBK), EC 2.7.1.15
   ATP + D-ribose → ADP + H+ + alpha-D-Ribose 5-phosphate  (cytosol)
   Genes: SAG0311_RS115025 or WP_000065861.1

18. D-Ribulokinase (RBK_D), EC 2.7.1.47
   ATP + D-ribulose → ADP + H+ + D-ribulose 5-phosphate(2-)  (cytosol)
   Genes: SAG0311_RS117235 or WP_000280416.1

19. Xylulokinase (XYLK), EC 2.7.1.17
   ATP + D-xylulose → ADP + H+ + D-xylulose 5-phosphate(2-)  (cytosol)
   Genes: SAG0311_RS116775

Genes: dhuD, SAG0311_RS115025, WP_000065861.1, SAG0311_RS118560, 1154902.3.261_1.peg, 1154902.3.947_1.peg, SAG0311_RS115065, SAG0311_RS115390, WP_000820830.1, SAG0311_RS115345, SAG0311_RS116665, WP_000077168.1_A, SAG0311_RS117040, WP_000077168.1_B, SAG0311_RS120885, WP_000077169.1, SAG0311_RS118555, SAG0311_RS118120, SAG0311_RS116025, SAG0311_RS117235, WP_000280416.1, SAG0311_RS113430, rpe, WP_000139163.1, SAG0311_RS116955, 1154902.3.837_39.peg, 1154902.3.902_41.peg, 1154902.3.1391_43.peg, 1154902.3.1392_44.peg, 1154902.3.2030_42.peg, SAG0311_RS116795, WP_001288407.1, SAG0311_RS116775